Tyrosine metabolism - Klebsiella pneumoniae 34618
KEGG pathway kpnu00350
Organism: Klebsiella pneumoniae 34618 (Prokaryotes > Bacteria > Enterobacteria > Klebsiella)
Genes are placed on KEGG's reference pathway by orthology. The organism may not use every step.
Class: Metabolism > Amino acid metabolism

Homoprotocatechuate degradation, homoprotocatechuate => 2-oxohept-3-enedioate (module M00533, complete in this genome):
(1) 3,4-Dihydroxyphenylacetate <=> 2-Hydroxy-5-carboxymethylmuconate semialdehyde. 3,4-Dihydroxyphenylacetate + Oxygen <=> 2-Hydroxy-5-carboxymethylmuconate semialdehyde (R03303, EC 1.13.11.15). Catalysed by 3,4-dihydroxyphenylacetate 2,3-dioxygenase: LI86_23180.
(2) 2-Hydroxy-5-carboxymethylmuconate semialdehyde <=> 5-Carboxymethyl-2-hydroxymuconate. 2-Hydroxy-5-carboxymethylmuconate semialdehyde + NAD+ + H2O <=> 5-Carboxymethyl-2-hydroxymuconate + NADH + H+ (R04418, EC 1.2.1.60). Catalysed by 5-carboxymethyl-2-hydroxymuconic-semialdehyde dehydrogenase: LI86_23175.
(3) 5-Carboxymethyl-2-hydroxymuconate <=> 5-Carboxy-2-oxohept-3-enedioate (R04379, EC 5.3.3.10). Catalysed by 5-carboxymethyl-2-hydroxymuconate isomerase: LI86_23185.
(4) 5-Carboxy-2-oxohept-3-enedioate => 2-Hydroxyhepta-2,4-dienedioate. 5-Carboxy-2-oxohept-3-enedioate <=> 2-Hydroxyhepta-2,4-dienedioate + CO2 (R04380, EC 4.1.1.68). Catalysed by 5-oxopent-3-ene-1,2,5-tricarboxylate decarboxylase / 2-hydroxyhepta-2,4-diene-1,7-dioate isomerase: LI86_23165, LI86_23170.
(5) 2-Hydroxyhepta-2,4-dienedioate <=> 2-Oxohept-3-enedioate. 2-Oxohept-3-enedioate <=> 2-Hydroxyhepta-2,4-dienedioate (R04134, EC 5.3.3.-). Catalysed by 5-oxopent-3-ene-1,2,5-tricarboxylate decarboxylase / 2-hydroxyhepta-2,4-diene-1,7-dioate isomerase: LI86_23165, LI86_23170.

Further reactions:
* L-Tyrosine <=> 3-(4-Hydroxyphenyl)pyruvate. L-Tyrosine + 2-Oxoglutarate <=> 3-(4-Hydroxyphenyl)pyruvate + L-Glutamate (R00734, EC 2.6.1.1, 2.6.1.57, 2.6.1.9). Catalysed by aspartate aminotransferase: LI86_17260; histidinol-phosphate aminotransferase: LI86_08705; aromatic-amino-acid transaminase: LI86_25035, LI86_14420.
* 3,4-Dihydroxyphenylacetaldehyde => 3,4-Dihydroxyphenylacetate. 3,4-Dihydroxyphenylacetaldehyde + NAD+ + H2O <=> 3,4-Dihydroxyphenylacetate + NADH + H+ (R03300, EC 1.2.1.39). Catalysed by phenylacetaldehyde dehydrogenase: LI86_19500, LI86_14305.
* Tyramine => 4-Hydroxyphenylacetaldehyde. Tyramine + H2O + Oxygen <=> 4-Hydroxyphenylacetaldehyde + Ammonia + Hydrogen peroxide (R02382, EC 1.4.3.21). Catalysed by primary-amine oxidase: tynA (LI86_14290).
* 4-Hydroxyphenylacetaldehyde <=> 4-Hydroxyphenylacetate. 4-Hydroxyphenylacetaldehyde + NAD+ + H2O <=> 4-Hydroxyphenylacetate + NADH + H+ (R02695, EC 1.2.1.39). Catalysed by phenylacetaldehyde dehydrogenase: LI86_19500, LI86_14305.
* 4-Hydroxyphenylacetate => 3,4-Dihydroxyphenylacetate. 4-Hydroxyphenylacetate + Oxygen + NADH + H+ <=> 3,4-Dihydroxyphenylacetate + NAD+ + H2O (R02698, EC 1.14.14.9). Catalysed by 4-hydroxyphenylacetate 3-monooxygenase: LI86_23210; flavin reductase (NADH): hpaC (LI86_23215).
* 4-Hydroxyphenylacetaldehyde => 4-Hydroxyphenylethanol. 4-Hydroxyphenylethanol + NAD+ <=> 4-Hydroxyphenylacetaldehyde + NADH + H+ (R04304, EC 1.1.1.90). Catalysed by aryl-alcohol dehydrogenase: LI86_11650.
* 2-Hydroxyhepta-2,4-dienedioate => 2,4-Dihydroxyhept-2-enedioate. 2-Hydroxyhepta-2,4-dienedioate + H2O <=> 2,4-Dihydroxyhept-2-enedioate (R06897, EC 4.2.1.-). Catalysed by 2-oxo-hept-3-ene-1,7-dioate hydratase: LI86_23190.
* 2,4-Dihydroxyhept-2-enedioate => Succinate semialdehyde. Succinate semialdehyde + Pyruvate <=> 2,4-Dihydroxyhept-2-enedioate (R01647, EC 4.1.2.52). Catalysed by 4-hydroxy-2-oxoheptanedioate aldolase: LI86_23195.
* Succinate semialdehyde => Succinate. Succinate semialdehyde + NAD+ + H2O <=> Succinate + NADH + H+ (R00713, EC 1.2.1.16). Catalysed by succinate-semialdehyde dehydrogenase / glutarate-semialdehyde dehydrogenase: LI86_23250, gabD (LI86_17015), gabD (LI86_21400).
* Succinate semialdehyde => Succinate. Succinate semialdehyde + NADP+ + H2O <=> Succinate + NADPH + H+ (R00714, EC 1.2.1.16, 1.2.1.79). Catalysed by succinate-semialdehyde dehydrogenase / glutarate-semialdehyde dehydrogenase: LI86_23250, gabD.
* 2-Oxohept-3-enedioate => 2,4-Dihydroxyhept-2-enedioate. 2-Oxohept-3-enedioate + H2O <=> 2,4-Dihydroxyhept-2-enedioate (R04132, EC 4.2.1.-). Catalysed by 2-oxo-hept-3-ene-1,7-dioate hydratase: LI86_23190.
* Dopamine => 3,4-Dihydroxyphenylacetaldehyde. Dopamine + H2O + Oxygen <=> 3,4-Dihydroxyphenylacetaldehyde + Ammonia + Hydrogen peroxide (R04300, EC 1.4.3.21). Catalysed by primary-amine oxidase: tynA.
* 3-Hydroxyphenylacetate => 3,4-Dihydroxyphenylacetate. 3-Hydroxyphenylacetate + Oxygen + NADH + H+ <=> 3,4-Dihydroxyphenylacetate + NAD+ + H2O (R03299, EC 1.14.14.9). Catalysed by 4-hydroxyphenylacetate 3-monooxygenase: LI86_23210; flavin reductase (NADH): hpaC.
* (R)-3-(4-Hydroxyphenyl)lactate <=> 3-(4-Hydroxyphenyl)pyruvate. (R)-3-(4-Hydroxyphenyl)lactate + NAD+ <=> 3-(4-Hydroxyphenyl)pyruvate + NADH + H+ (R03337, EC 1.1.1.237). Catalysed by hydroxycarboxylate dehydrogenase B: LI86_10940.
* (R)-3-(4-Hydroxyphenyl)lactate <=> 3-(4-Hydroxyphenyl)pyruvate. (R)-3-(4-Hydroxyphenyl)lactate + NADP+ <=> 3-(4-Hydroxyphenyl)pyruvate + NADPH + H+ (R03339, EC 1.1.1.237). Catalysed by hydroxycarboxylate dehydrogenase B: LI86_10940.
* 3,4-Dihydroxyphenylethyleneglycol <=> 3,4-Dihydroxymandelaldehyde. 3,4-Dihydroxyphenylethyleneglycol + NAD+ <=> 3,4-Dihydroxymandelaldehyde + NADH + H+ (R04880, EC 1.1.1.1). Catalysed by alcohol dehydrogenase: LI86_26260; S-(hydroxymethyl)glutathione dehydrogenase / alcohol dehydrogenase: LI86_11615; acetaldehyde dehydrogenase / alcohol dehydrogenase: LI86_10335; alcohol dehydrogenase, propanol-preferring: adhP (LI86_12130).

Modules complete in this genome:
* Homoprotocatechuate degradation, homoprotocatechuate => 2-oxohept-3-enedioate (M00533)
